One subsystem of Path2Models BMID000000141014, a genome-scale metabolic model of Enterobacter asburiae (strain LF7a): 81 reactions and 64 genes.
The model assigns no subsystems; reactions are grouped by the KEGG pathway of their KEGG reaction, so a group may be only a fragment of its pathway. Arrows are two-way because the pipeline did not curate directions.

- UDP + ADP <=> ATP + UMP(2-) in the intracellular. ATP:UMP phosphotransferase (EC 2.7.4.14, 2.7.4.22, 2.7.4.25, 2.7.4.4), encoded by Entas_0768 or Entas_1417. KEGG R00158.
- uracil + 5-phosphoribosyl diphosphate <=> diphosphate(3-) + UMP(2-) in the intracellular. UMP:diphosphate phospho-alpha-D-ribosyltransferase (EC 2.4.2.9), encoded by Entas_3201. KEGG R00966.
- orotate + 5-phosphoribosyl diphosphate <=> diphosphate(3-) + orotidine 5'-phosphate(3-) in the intracellular. Orotidine-5'-phosphate:diphosphate phospho-alpha-D-ribosyl-transferase (EC 2.4.2.10), encoded by Entas_0106. KEGG R01870.
- H(+) + orotidine 5'-phosphate(3-) <=> CO(2) + UMP(2-) in the intracellular. orotidine-5'-phosphate carboxy-lyase (UMP-forming) (EC 4.1.1.23), encoded by Entas_2358. KEGG R00965.
- H(+) + ADP + UMP(2-) <=> uridine + ATP in the intracellular. ATP:uridine 5'-phosphotransferase (EC 2.7.1.48), encoded by Entas_2833. KEGG R00964.
- 2 H(+) + UDP + UMP(2-) <=> UTP (3-) + uridine in the intracellular. UTP:uridine 5'-phosphotransferase (EC 2.7.1.48), encoded by Entas_2833. KEGG R00967.
- H(+) + uridine + GTP <=> H(+) + GDP(2-) + UMP(2-) in the intracellular. GTP:uridine 5'-phosphotransferase (EC 2.7.1.48), encoded by Entas_2833. KEGG R00968.
- H(+) + cytidine + GTP <=> H(+) + GDP(2-) + CMP in the intracellular. GTP:cytidine 5'-phosphotransferase (EC 2.7.1.-, 2.7.1.48), encoded by Entas_2833. KEGG R00517.
- 2 H(+) + UMP(2-) + IDP <=> uridine + ITP(3-) in the intracellular. ITP:uridine 5'-phosphotransferase (EC 2.7.1.48), encoded by Entas_2833. KEGG R00970.
- 2 H(+) + CMP + IDP <=> cytidine + ITP(3-) in the intracellular. ITP:cytidine 5'-phosphotransferase (EC 2.7.1.48), encoded by Entas_2833. KEGG R00962.
- H(+) + CMP + ADP <=> ATP + cytidine in the intracellular. ATP:cytidine 5'-phosphotransferase (EC 2.7.1.-, 2.7.1.48, 2.7.1.76), encoded by Entas_2833. KEGG R00513.
- 2 H(+) + UDP + CMP <=> UTP (3-) + cytidine in the intracellular. UTP:cytidine 5'-phosphotransferase (EC 2.7.1.48), encoded by Entas_2833. KEGG R00516.
- H(+) + CMP + dADP <=> dATP + cytidine in the intracellular. dATP:cytidine 5'-phosphotransferase (EC 2.7.1.48), encoded by Entas_2833. KEGG R01548.
- 2 H(+) + CMP + dGDP <=> cytidine + dGTP(3-) in the intracellular. dGTP:cytidine 5'-phosphotransferase (EC 2.7.1.48), encoded by Entas_2833. KEGG R02091.
- 2 H(+) + dTDP + CMP <=> cytidine + dTTP(3-) in the intracellular. dTTP:cytidine 5'-phosphotransferase (EC 2.7.1.48), encoded by Entas_2833. KEGG R02096.
- 2 H(+) + CMP + dCDP <=> cytidine + dCTP(3-) in the intracellular. dCTP:cytidine 5'-phosphotransferase (EC 2.7.1.48), encoded by Entas_2833. KEGG R02371.
- 2 H(+) + CMP + dUDP <=> cytidine + dUTP(3-) in the intracellular. dUTP:cytidine 5'-phosphotransferase (EC 2.7.1.48), encoded by Entas_2833. KEGG R02372.
- H2O + CMP <=> cytidine + phosphate in the intracellular. Cytidine-5'-monophosphate phosphohydrolase (EC 3.1.3.1, 3.1.3.2, 3.1.3.5), encoded by Entas_0579 or Entas_0991 or Entas_3007 or Entas_3463. KEGG R00511.
- H(+) + H2O + cytidine <=> NH4(+) + uridine in the intracellular. Cytidine aminohydrolase (EC 3.5.4.5), encoded by Entas_2912. KEGG R01878.
- H(+) + H2O + CTP(3-) <=> UTP (3-) + NH4(+) in the intracellular. CTP aminohydrolase (EC 3.5.4.13), encoded by Entas_2832. KEGG R00568.
- 2 H(+) + CTP(3-) + ADP + phosphate <=> UTP (3-) + NH4(+) + ATP in the intracellular. UTP:ammonia ligase (ADP-forming) (EC 6.3.4.2), encoded by Entas_3481. KEGG R00571.
- H(+) + H2O + cytosine <=> NH4(+) + uracil in the intracellular. Cytosine aminohydrolase (EC 3.5.4.1), encoded by Entas_4074. KEGG R00974.
- H(+) + H2O + dCTP(3-) <=> NH4(+) + dUTP(3-) in the intracellular. dCTP aminohydrolase (EC 3.5.4.13, 3.5.4.14), encoded by Entas_2832. KEGG R02325.
- 2 H(+) + dUDP + UMP(2-) <=> uridine + dUTP(3-) in the intracellular. dUTP:uridine 5'-phosphotransferase (EC 2.7.1.48), encoded by Entas_2833. KEGG R02332.
- thioredoxin disulfide + H2O + dUTP(3-) <=> UTP (3-) + thioredoxin in the intracellular. 2'-Deoxyuridine 5'-triphosphate:oxydized-thioredoxin 2'-oxidoreductase (EC 1.17.4.2), encoded by Entas_0462. KEGG R02023.
- thioredoxin + UDP <=> thioredoxin disulfide + H2O + dUDP in the intracellular. 2'-Deoxyuridine 5'-diphosphate:oxidized-thioredoxin 2'-oxidoreductase (EC 1.17.4.1), encoded by Entas_2971 or Entas_2972 or Entas_3388 or Entas_3389. KEGG R02018.
- H(+) + ATP + dUDP <=> dUTP(3-) + ADP in the intracellular. ATP:dUDP phosphotransferase (EC 2.7.4.6), encoded by Entas_3241. KEGG R02331.
- H2O + dUTP(3-) <=> H(+) + diphosphate(3-) + dUMP in the intracellular. dUTP nucleotidohydrolase (EC 3.6.1.19, 3.6.1.23), encoded by Entas_0108 or Entas_3625. KEGG R02100.
- dUDP + ADP <=> dUMP + ATP in the intracellular. ATP:dUMP phosphotransferase (EC 2.7.4.14, 2.7.4.22, 2.7.4.25, 2.7.4.4, 2.7.4.9, 2.7.4.-), encoded by Entas_1631. KEGG R02098.
- H(+) + dUMP + ADP <=> ATP + 2'-deoxyuridine in the intracellular. ATP:deoxyuridine 5'-phosphotransferase (EC 2.7.1.21, 2.7.1.76), encoded by Entas_2410. KEGG R02099.
- H(+) + H2O + 2'-deoxycytidine <=> NH4(+) + 2'-deoxyuridine in the intracellular. Deoxycytidine aminohydrolase (EC 3.5.4.14, 3.5.4.5), encoded by Entas_2912. KEGG R02485.
- 2'-deoxyuridine + phosphate <=> uracil + 2-deoxy-alpha-D-ribose 1-phosphate(2-) in the intracellular. deoxyuridine:orthophosphate 2-deoxy-D-ribosyltransferase (EC 2.4.2.1, 2.4.2.2, 2.4.2.23, 2.4.2.4), encoded by Entas_0590 or Entas_0588. KEGG R02484.
- thymidine + phosphate <=> thymine + 2-deoxy-alpha-D-ribose 1-phosphate(2-) in the intracellular. thymidine:phosphate deoxy-alpha-D-ribosyltransferase (EC 2.4.2.2, 2.4.2.4), encoded by Entas_0588. KEGG R01570.
- H(+) + H2O + 5-methylcytosine <=> NH4(+) + thymine in the intracellular. 5-Methylcytosine aminohydrolase (EC 3.5.4.1), encoded by Entas_4074. KEGG R01411.
- H(+) + H2O + (Z)-3-aminoacrylate <=> NH4(+) + 3-oxopropanoate in the intracellular. R09983 (EC 3.5.1.-), encoded by Entas_1547. KEGG R09983.
- H(+) + 3-oxopropanoate + NADPH <=> NADP(+) + 3-hydroxypropanoate in the intracellular. 3-hydroxypropionate:NADP+ oxidoreductase (EC 1.1.1.-, 1.1.1.298), encoded by Entas_2013 or Entas_1546. KEGG R09289.
- H(+) + thioredoxin disulfide + NADPH <=> thioredoxin + NADP(+) in the intracellular. NADPH:oxidized-thioredoxin oxidoreductase (EC 1.6.4.5, 1.8.1.9), encoded by Entas_1399. KEGG R02016.
- thioredoxin + CTP(3-) <=> thioredoxin disulfide + H2O + dCTP(3-) in the intracellular. 2'-Deoxyuridine 5'-triphosphate:oxydized-thioredoxin 2'-oxidoreductase (EC 1.17.4.2), encoded by Entas_0462. KEGG R02022.
- 2 H(+) + dCDP + UMP(2-) <=> uridine + dCTP(3-) in the intracellular. dCTP:uridine 5'-phosphotransferase (EC 2.7.1.48), encoded by Entas_2833. KEGG R02327.
- H(+) + ATP + dCDP <=> dCTP(3-) + ADP in the intracellular. ATP:dCDP phosphotransferase (EC 2.7.4.6), encoded by Entas_3241. KEGG R02326.
- diphosphate(3-) + DNA <=> dCTP(3-) + DNA in the intracellular. Deoxycytidine triphosphate:DNA deoxynucleotidyltransferase (DNA-directed) (EC 2.7.7.7), encoded by Entas_0002 or Entas_0577 or Entas_0781 or Entas_0807 or Entas_0982 or Entas_1154 or Entas_1632 or Entas_2552 or Entas_3900 or Entas_4409. KEGG R00377.
- diphosphate(3-) + DNA <=> dTTP(3-) + DNA in the intracellular. deoxythymidine triphosphate:DNA deoxynucleotidyltransferase (DNA-directed) (EC 2.7.7.7), encoded by Entas_0002 or Entas_0577 or Entas_0781 or Entas_0807 or Entas_0982 or Entas_1154 or Entas_1632 or Entas_2552 or Entas_3900 or Entas_4409. KEGG R00378.
- 2 H(+) + dTDP + UMP(2-) <=> uridine + dTTP(3-) in the intracellular. dTTP:uridine 5'-phosphotransferase (EC 2.7.1.48), encoded by Entas_2833. KEGG R02097.
- H(+) + dTDP + ATP <=> dTTP(3-) + ADP in the intracellular. ATP:dTDP phosphotransferase (EC 2.7.4.6), encoded by Entas_3241. KEGG R02093.
- H(+) + dADP + UMP(2-) <=> dATP + uridine in the intracellular. dATP:uridine 5'-phosphotransferase (EC 2.7.1.48), encoded by Entas_2833. KEGG R01549.
- 2 H(+) + dGDP + UMP(2-) <=> uridine + dGTP(3-) in the intracellular. dGTP:uridine 5'-phosphotransferase (EC 2.7.1.48), encoded by Entas_2833. KEGG R01880.
- H2O + UMP(2-) <=> uridine + phosphate in the intracellular. Uridine 5'-monophosphate phosphohydrolase (EC 3.1.3.1, 3.1.3.2, 3.1.3.25, 3.1.3.31, 3.1.3.5, 3.1.4.16), encoded by Entas_0579 or Entas_0991 or Entas_3007 or Entas_3463. KEGG R00963.
- uridine + phosphate <=> uracil + alpha-D-ribose 1-phosphate(2-) in the intracellular. Uridine:phosphate alpha-D-ribosyltransferase (EC 2.4.2.2, 2.4.2.3), encoded by Entas_4245. KEGG R01876.
- H(+) + (Z)-3-ureidoacrylate peracid + flavin mononucleotide <=> uracil + FMNH2 + dioxygen in the intracellular. uracil,FMNH2:oxygen oxidoreductase (uracil hydroxylating, ring-opening) (EC 1.14.99.46), encoded by Entas_1545 or Entas_1550 or Entas_2475. KEGG R09936.
- H2O + pseudouridine 5'-phosphate(2-) <=> uracil + D-ribose 5-phosphate in the intracellular. uracil hydro-lyase (adding D-ribose 5-phosphate;pseudouridine-5'-phosphate-forming) (EC 3.2.-.-, 4.2.1.70), encoded by Entas_2930. KEGG R01055.
- thioredoxin + CDP <=> thioredoxin disulfide + H2O + dCDP in the intracellular. 2'-Deoxycytidine diphosphate:oxidized-thioredoxin 2'-oxidoreductase (EC 1.17.4.1), encoded by Entas_2971 or Entas_2972 or Entas_3388 or Entas_3389. KEGG R02024.
- dCDP + ADP <=> dCMP(2-) + ATP in the intracellular. ATP:dCMP phosphotransferase (EC 2.7.4.14, 2.7.4.25, 2.7.4.-), encoded by Entas_1417. KEGG R01665.
- H2O + dCMP(2-) <=> 2'-deoxycytidine + phosphate in the intracellular. 2'-Deoxycytidine 5'-monophosphate phosphohydrolase (EC 3.1.3.-, 3.1.3.5), encoded by Entas_0579 or Entas_0991 or Entas_3007 or Entas_3463. KEGG R01664.
- H2O + dCDP <=> H(+) + dCMP(2-) + phosphate in the intracellular. dCDP nucleotidohydrolase (EC 3.6.1.12, 3.6.1.15, 3.6.1.19, 3.6.1.6, 3.6.1.9), encoded by Entas_1417. KEGG R01667.
- (6R)-5,10-methylenetetrahydrofolate + dUMP <=> dTMP + dihydrofolate(2-) in the intracellular. 5,10-Methylenetetrahydrofolate:dUMP C-methyltransferase (EC 2.1.1.45), encoded by Entas_3516. KEGG R02101.
- dTDP + ADP <=> dTMP + ATP in the intracellular. ATP:dTMP phosphotransferase (EC 2.7.4.12, 2.7.4.9), encoded by Entas_1631. KEGG R02094.
- H2O + dTMP <=> thymidine + phosphate in the intracellular. Thymidylate 5'-phosphohydrolase (EC 3.1.3.35, 3.1.3.5), encoded by Entas_0579 or Entas_0991 or Entas_3007 or Entas_3463. KEGG R01569.
- H(+) + dTMP + ADP <=> ATP + thymidine in the intracellular. ATP:thymidine 5'-phosphotransferase (EC 2.7.1.21), encoded by Entas_2410. KEGG R01567.
- diphosphate(3-) + A 3'-phosphopolynucleotide <=> UTP (3-) + A 3'-phosphopolynucleotide in the intracellular. UTP:RNA uridylyltransferase (EC 2.7.7.48, 2.7.7.52, 2.7.7.6), encoded by Entas_0096 or Entas_0219 or Entas_0220 or Entas_4008. KEGG R00443.
- UDP + A 3'-phosphopolynucleotide <=> A 3'-phosphopolynucleotide + phosphate in the intracellular. polyribonucleotide:phosphate uridylyltransferase (EC 2.7.7.8), encoded by Entas_3830. KEGG R00438.
- A 3'-phosphopolynucleotide + CTP(3-) <=> diphosphate(3-) + A 3'-phosphopolynucleotide in the intracellular. CTP:RNA cytidylyltransferase (DNA-directed) (EC 2.7.7.48, 2.7.7.6), encoded by Entas_0096 or Entas_0219 or Entas_0220 or Entas_4008. KEGG R00442.
- CDP + A 3'-phosphopolynucleotide <=> A 3'-phosphopolynucleotide + phosphate in the intracellular. polyribonucleotide:phosphate cytidylyltransferase (EC 2.7.7.8), encoded by Entas_3830. KEGG R00440.
- H(+) + diphosphate(3-) + UMP(2-) <=> UTP (3-) + H2O in the intracellular. Uridine triphosphate pyrophosphohydrolase (EC 3.1.3.31, 3.1.4.1, 3.6.1.19, 3.6.1.23, 3.6.1.8, 3.6.1.9), encoded by Entas_3482 or Entas_3625. KEGG R00662.
- H(+) + UDP + ATP <=> UTP (3-) + ADP in the intracellular. ATP:UDP phosphotransferase (EC 2.7.4.6), encoded by Entas_3241. KEGG R00156.
- 2 H(+) + CTP(3-) + ADP + L-glutamate + phosphate <=> UTP (3-) + H2O + ATP + L-glutamine zwitterion in the intracellular. UTP:L-glutamine amido-ligase (ADP-forming) (EC 6.3.4.2), encoded by Entas_3481. KEGG R00573.
- H2O + 2 ATP + L-glutamine zwitterion + bicarbonate <=> 2 H(+) + carbamoyl phosphate(2-) + 2 ADP + L-glutamate + phosphate in the intracellular. hydrogen-carbonate:L-glutamine amido-ligase (ADP-forming, carbamate-phosphorylating) (EC 6.3.5.5), encoded by Entas_0639 or Entas_0640. KEGG R00575.
- H(+) + N-carbamoyl-L-aspartate(2-) + phosphate <=> carbamoyl phosphate(2-) + L-aspartate(1-) in the intracellular. carbamoyl-phosphate:L-aspartate carbamoyltransferase (EC 2.1.3.2), encoded by Entas_0470 or Entas_0471. KEGG R01397.
- H2O + CTP(3-) <=> H(+) + diphosphate(3-) + CMP in the intracellular. CTP diphosphohydrolase (diphosphate-forming) (EC 3.6.1.-, 3.6.1.19, 3.6.1.8), encoded by Entas_3482. KEGG R00515.
- H2O + UDP-D-glucose(2-) <=> 2 H(+) + UMP(2-) + alpha-D-glucose 1-phosphate(2-) in the intracellular. UDP-glucose glucophosphohydrolase (EC 3.6.1.45, 3.6.1.8, 3.6.1.9), encoded by Entas_3482. KEGG R00287.
- orotate + succinate(2-) <=> (S)-dihydroorotate + fumarate(2-) in the intracellular. (S)-dihydroorotate:fumarate oxidoreductase (EC 1.3.98.1), encoded by Entas_1450. KEGG R01867.
- H2O + (S)-dihydroorotate <=> H(+) + N-carbamoyl-L-aspartate(2-) in the intracellular. (S)-dihydroorotate amidohydrolase (EC 3.5.2.3), encoded by Entas_0456 or Entas_1595. KEGG R01993.
- orotate + a quinol <=> a quinone + (S)-dihydroorotate in the intracellular. (S)-dihydroorotate:quinone oxidoreductase (EC 1.3.5.2), encoded by Entas_1450. KEGG R01868.
- H(+) + NADH(2-) + orotate <=> (S)-dihydroorotate + NAD(+) in the intracellular. (S)-dihydroorotate:NAD+ oxidoreductase (EC 1.3.1.14, 1.3.3.2, 1.3.99.11), encoded by Entas_1450. KEGG R01869.
- H(+) + CDP + ATP <=> CTP(3-) + ADP in the intracellular. ATP:CDP phosphotransferase (EC 2.7.4.3, 2.7.4.6), encoded by Entas_3241. KEGG R00570.
- CDP + ADP <=> ATP + CMP in the intracellular. ATP:CMP phosphotransferase (EC 2.7.4.14, 2.7.4.25, 2.7.4.3), encoded by Entas_1417. KEGG R00512.
- H(+) + pseudouridine 5'-phosphate(2-) + ADP <=> ATP + pseudouridine in the intracellular. ATP:pseudouridine 5'-phosphotransferase (EC 2.7.1.83), encoded by Entas_2928 or Entas_2931. KEGG R03315.
- H2O + 2',3'-cyclic UMP <=> H(+) + 3'-UMP in the intracellular. 2',3'-Cyclic UMP 3'-nucleotidohydrolase (EC 3.1.4.16), encoded by Entas_0429. KEGG R03538.
- H2O + 2',3'-cyclic CMP <=> H(+) + 3'-CMP in the intracellular. 2',3'-Cyclic CMP 3'-nucleotidohydrolase (EC 3.1.4.16), encoded by Entas_0429. KEGG R03929.
- H2O + (Z)-3-ureidoacrylate peracid <=> H(+) + (Z)-3-aminoperacrylic acid + carbamate in the intracellular. (Z)-3-ureidoacrylate-peracid amidohydrolase (EC 3.5.1.-, 3.5.1.110), encoded by Entas_1549. KEGG R09947.
- (Z)-3-aminoperacrylic acid <=> (Z)-3-aminoacrylate in the intracellular. R09982, encoded by Entas_1548. KEGG R09982.
- H2O + (Z)-3-ureidoacrylate <=> H(+) + (Z)-3-aminoacrylate + carbamate in the intracellular. Ureidoacrylate amidohydrolase (EC 3.5.1.110), encoded by Entas_1549. KEGG R09980.

Genes: Entas_2971, Entas_2972, Entas_3388, Entas_3389, Entas_0768, Entas_1417, Entas_0639, Entas_0640, Entas_0470, Entas_0471, Entas_0456, Entas_1595, Entas_1450, Entas_0106, Entas_3830, Entas_0096, Entas_0219, Entas_0220, Entas_4008, Entas_3241, Entas_2832, Entas_3481, Entas_3201, Entas_2833, Entas_0579, Entas_0991, Entas_3007, Entas_3463, Entas_4245, Entas_2912, Entas_4074, Entas_1399, Entas_0462, Entas_0002, Entas_0577, Entas_0781, Entas_0807, Entas_0982, Entas_1154, Entas_1632, Entas_2552, Entas_3900, Entas_4409, Entas_0108, Entas_3625, Entas_1631, Entas_2410, Entas_0590, Entas_0588, Entas_3516, Entas_2928, Entas_2931, Entas_2358, Entas_3482, Entas_0429, Entas_1545, Entas_1550, Entas_2475, Entas_1549, Entas_2013, Entas_1546, Entas_1548, Entas_1547, Entas_2930

Subsystem: Pyrimidine metabolism